# Cardiolipin Biosynthesis CL(18:0/20:5(5Z,8Z,11Z,14Z,17Z)/22:6(4Z,7Z,10Z,13Z,16Z,19Z)/18:2(9Z,12Z)) (SMP0213306)

Organism: Homo sapiens
Category: Metabolite Pathway / Metabolic

## Description
Cardiolipin (CL) is an important component of the inner mitochondrial membrane where it constitutes about 20% of the total lipid composition. It is essential for the optimal function of numerous enzymes that are involved in mitochondrial energy metabolism (Wikipedia). Cardiolipin biosynthesis occurs mainly in the mitochondria, but there also exists an alternative synthesis route for CDP-diacylglycerol that takes place in the endoplasmic reticulum. This second route may supplement this pathway. All membrane-localized enzymes are coloured dark green in the image. First, dihydroxyacetone phosphate (or glycerone phosphate) from glycolysis is used by the cytosolic enzyme glycerol-3-phosphate dehydrogenase [NAD(+)] to synthesize sn-glycerol 3-phosphate. Second, the mitochondrial outer membrane enzyme glycerol-3-phosphate acyltransferase esterifies an acyl-group to the sn-1 position of sn-glycerol 3-phosphate to form 1-acyl-sn-glycerol 3-phosphate (lysophosphatidic acid or LPA). Third, the enzyme 1-acyl-sn-glycerol-3-phosphate acyltransferase converts LPA into phosphatidic acid (PA or 1,2-diacyl-sn-glycerol 3-phosphate) by esterifying an acyl-group to the sn-2 position of the glycerol backbone. PA is then transferred to the inner mitochondrial membrane to continue cardiolipin synthesis. Fourth, magnesium-dependent phosphatidate cytidylyltransferase catalyzes the conversion of PA into CDP-diacylglycerol. Fifth, CDP-diacylglycerol--glycerol-3-phosphate 3-phosphatidyltransferase synthesizes phosphatidylglycerophosphate (PGP). Sixth, phosphatidylglycerophosphatase and protein-tyrosine phosphatase dephosphorylates PGP to form phosphatidylglycerol (PG). Last, cardiolipin synthase catalyzes the synthesis of cardiolipin by transferring a phosphatidyl group from a second CDP-diacylglycerol to PG. It requires a divalent metal cation cofactor.

## Proteins
Glycerol-3-phosphate dehydrogenase [NAD(+)], cytoplasmic (GPD1, P21695); 1-Acyl-sn-glycerol-3-phosphate acyltransferase epsilon (AGPAT5, Q9NUQ2); Phosphatidate cytidylyltransferase 2 (CDS2, O95674); CDP-diacylglycerol--glycerol-3-phosphate 3-phosphatidyltransferase, mitochondrial (PGS1, Q32NB8); Phosphatidylglycerophosphatase and protein-tyrosine phosphatase 1 (PTPMT1, Q8WUK0); Cardiolipin synthase (CRLS1, Q9UJA2); Glycerol-3-phosphate acyltransferase

## Genes in the diagram
GPAM

## Metabolites
CDP-DG(18:0/20:5(5Z,8Z,11Z,14Z,17Z)); CDP-DG(22:6(4Z,7Z,10Z,13Z,16Z,19Z)/18:2(9Z,12Z)); Coenzyme A; Cytidine monophosphate; Cytidine triphosphate; Dihydroxyacetone phosphate; Eicosapentaenoyl-CoA; Glycerol 3-phosphate; Heptadecanoyl-CoA; Hydrogen Ion; LysoPA(18:0/0:0); NAD; NADH; PA(18:0/20:5(5Z,8Z,11Z,14Z,17Z)); PG(16:0/16:0); PGP(18:0/20:5(5Z,8Z,11Z,14Z,17Z)); Phosphate; Pyrophosphate; Water

## Reactions among these elements
1. Dihydroxyacetone phosphate + NADH => Glycerol 3-phosphate + NAD; catalysed by Glycerol-3-phosphate dehydrogenase [NAD(+)], cytoplasmic (GPD1)
2. CDP-DG(18:0/20:5(5Z,8Z,11Z,14Z,17Z)) + Glycerol 3-phosphate => PGP(18:0/20:5(5Z,8Z,11Z,14Z,17Z)) + Cytidine monophosphate; catalysed by CDP-diacylglycerol--glycerol-3-phosphate 3-phosphatidyltransferase, mitochondrial
3. LysoPA(18:0/0:0) + Eicosapentaenoyl-CoA => Coenzyme A + PA(18:0/20:5(5Z,8Z,11Z,14Z,17Z)); catalysed by 1-Acyl-sn-glycerol-3-phosphate acyltransferase epsilon

## References
PMID 16678169, PMID 21173190, PMID 22409430, PMID 18238778, PMID 16460752, PMID 24549054, PMID 7772607, PMID 14702039, PMID 17974005